blankName (saracardoso/Metabolic_Models): Beta oxidation of unsaturated fatty acids (n-7) (peroxisomal)
Organism: Homo sapiens
8 reactions and 9 genes.

reaction | equation | compartment | EC | gene rule | PMID
MAR03356 | (13Z)-eicosenoyl-CoA + O2 → H2O2 + trans,cis-2,13-eicosadienoyl-CoA | peroxisome | 1.3.3.6 | ACOX3 or ACOX1 | -
MAR03357 | H2O + trans,cis-2,13-eicosadienoyl-CoA → 3(S)-hydroxy-13-cis-eicosenoyl-CoA | peroxisome | 4.2.1.17 | HADHA and EHHADH and ECI1 and ECI2 | -
MAR03358 | 3(S)-hydroxy-13-cis-eicosenoyl-CoA + NAD+ → 3-oxo-13-cis-eicosenoyl-CoA + H+ + NADH | peroxisome | 1.1.1.35, 1.1.1.211 | ACAA1 and EHHADH and HSD17B4 | -
MAR03359 | 3-oxo-13-cis-eicosenoyl-CoA + CoA → acetyl-CoA + cis-vaccenoyl-CoA | peroxisome | 2.3.1.16 | ACAA1 and MYO5B | -
MAR03360 | cis-vaccenoyl-CoA + O2 → H2O2 + trans,cis-octadeca-2,11-dienoyl-CoA | peroxisome | 1.3.3.6 | ACOX3 or ACOX1 | -
MAR03361 | H2O + trans,cis-octadeca-2,11-dienoyl-CoA → (S)-3-hydroxy-11-cis-octadecenoyl-CoA | peroxisome | 4.2.1.17 | HADHA and EHHADH and ECI1 and ECI2 | -
MAR03362 | (S)-3-hydroxy-11-cis-octadecenoyl-CoA + NAD+ → 3-oxo-11-cis-octadecenoyl-CoA + H+ + NADH | peroxisome | 1.1.1.35, 1.1.1.211 | ACAA1 and EHHADH and HSD17B4 | -
MAR03363 | 3-oxo-11-cis-octadecenoyl-CoA + CoA → acetyl-CoA + palmitoleoyl-CoA | peroxisome | 2.3.1.16 | ACAA1 and MYO5B | -